Path2Models BMID000000142456: Glyoxylate and dicarboxylate metabolism
Organism: Pseudomonas stutzeri (strain DSM 4166 / CMT.9.A)
27 reactions and 44 genes.
The model assigns no subsystems; reactions are grouped by the KEGG pathway of their KEGG reaction, so a group may be only a fragment of its pathway. Arrows are two-way because the pipeline did not curate directions.

1. isocitrate hydro-lyase (cis-aconitate-forming) (MNXR30609_i), EC 4.2.1.3
   H2O + cis-aconitate(3-) <-> isocitrate(3-)  (intracellular)
   Genes: PSTAA_1874 or PSTAA_2067 or PSTAA_2077

2. isocitrate glyoxylate-lyase (succinate-forming) (MNXR31733_i), EC 4.1.3.1
   isocitrate(3-) <-> succinate(2-) + glyoxylate  (intracellular)
   Genes: PSTAA_2339

3. acetyl-CoA:glyoxylate C-acetyltransferase (thioester-hydrolysing, carboxymethyl-forming) (MNXR3388_i), EC 2.3.3.9, 4.1.3.2
   H2O + acetyl-CoA(4-) + glyoxylate <-> H(+) + CoA + (S)-malate  (intracellular)
   Genes: PSTAA_0488 or PSTAA_4023

4. 4-hydroxy-2-oxoglutarate glyoxylate-lyase (pyruvate-forming) (MNXR1487_i), EC 4.1.1.3, 4.1.2.14, 4.1.3.16
   pyruvate + glyoxylate <-> 4-hydroxy-2-oxoglutarate(2-)  (intracellular)
   Genes: PSTAA_2353 or PSTAA_3591

5. Glycolate:oxygen 2-oxidoreductase (MNXR2764_i), EC 1.1.3.-, 1.1.3.15
   hydrogen peroxide + glyoxylate <-> glycolate + dioxygen  (intracellular)
   Genes: PSTAA_0484 or PSTAA_0485 or PSTAA_0486 or PSTAA_1615

6. glycolate:NADP+ oxidoreductase (MNXR2760_i), EC 1.1.1.26, 1.1.1.79
   H(+) + NADPH + glyoxylate <-> glycolate + NADP(+)  (intracellular)
   Genes: PSTAA_1615 or PSTAA_0484 or PSTAA_0485 or PSTAA_0486

7. 2-Phosphoglycolate phosphohydrolase (MNXR4193_i), EC 3.1.3.18
   H2O + 2-phosphonatoglycolate(3-) <-> glycolate + phosphate  (intracellular)
   Genes: PSTAA_0682 or PSTAA_2350 or PSTAA_2750

8. Glycolate:NAD+ oxidoreductase (MNXR2759_i), EC 1.1.1.26, 1.1.1.29, 1.1.1.79
   H(+) + NADH(2-) + glyoxylate <-> glycolate + NAD(+)  (intracellular)
   Genes: PSTAA_0484 or PSTAA_0485 or PSTAA_0486 or PSTAA_1615

9. glycolate:acceptor 2-oxidoreductase (MNXR56637_i), EC 1.1.99.14
   AH2 + glyoxylate <-> glycolate + an oxidized electron acceptor  (intracellular)
   Genes: PSTAA_0484 or PSTAA_0485 or PSTAA_0486 or PSTAA_1615

10. D-Glycerate:NAD+ 2-oxidoreductase (MNXR2769_i), EC 1.1.1.26, 1.1.1.29, 1.1.1.79, 1.1.1.81
   H(+) + NADH(2-) + 3-hydroxypyruvate <-> D-glycerate + NAD(+)  (intracellular)
   Genes: PSTAA_1615 or PSTAA_3282

11. D-Glycerate:NADP+ 2-oxidoreductase (MNXR3016_i), EC 1.1.1.79, 1.1.1.81, 1.1.1.92
   H(+) + 3-hydroxypyruvate + NADPH <-> D-glycerate + NADP(+)  (intracellular)
   Genes: PSTAA_1615 or PSTAA_3282

12. (R)-Glycerate:NAD+ oxidoreductase (MNXR5147_i), EC 1.1.1.-, 1.1.1.60
   H(+) + NADH(2-) + 2-hydroxy-3-oxopropanoate <-> D-glycerate + NAD(+)  (intracellular)
   Genes: PSTAA_3281

13. (R)-Glycerate:NADP+ oxidoreductase (MNXR6034_i), EC 1.1.1.60
   H(+) + 2-hydroxy-3-oxopropanoate + NADPH <-> D-glycerate + NADP(+)  (intracellular)
   Genes: PSTAA_3281

14. Formate:NAD+ oxidoreductase (MNXR2200_i), EC 1.2.1.2
   formate + NAD(+) <-> NADH(2-) + CO(2)  (intracellular)
   Genes: PSTAA_0227 or PSTAA_0228 or PSTAA_0229 or PSTAA_0230 or PSTAA_2189

15. glyoxylate carboxy-lyase (dimerizing; tartronate-semialdehyde-forming) (MNXR2736_i), EC 4.1.1.47
   H(+) + 2 glyoxylate <-> CO(2) + 2-hydroxy-3-oxopropanoate  (intracellular)
   Genes: PSTAA_3279

16. hydroxypyruvate aldose-ketose-isomerase (MNXR3014_i), EC 5.3.1.22
   3-hydroxypyruvate <-> 2-hydroxy-3-oxopropanoate  (intracellular)
   Genes: PSTAA_3137 or PSTAA_3280

17. glycine synthase (MNXR2758_i), EC 1.4.4.2, 1.8.1.4, 2.1.2.10
   glycine + (6S)-5,6,7,8-tetrahydrofolate + NAD(+) <-> NADH(2-) + CO(2) + NH4(+) + (6R)-5,10-methylenetetrahydrofolate  (intracellular)
   Genes: PSTAA_4213 or PSTAA_4214

18. 5,10-Methylenetetrahydrofolate:glycine hydroxymethyltransferase (MNXR2619_i), EC 2.1.2.1
   (6R)-5,10-methylenetetrahydrofolate + H2O + glycine <-> L-serine + (6S)-5,6,7,8-tetrahydrofolate  (intracellular)
   Genes: PSTAA_0902 or PSTAA_4214

19. L-Serine:glyoxylate aminotransferase (MNXR5465_i), EC 2.6.1.45
   L-serine + glyoxylate <-> glycine + 3-hydroxypyruvate  (intracellular)
   Genes: PSTAA_0902

20. 10-Formyltetrahydrofolate amidohydrolase (MNXR2317_i), EC 3.5.1.10
   H2O + 10-formyltetrahydrofolate(2-) <-> H(+) + formate + (6S)-5,6,7,8-tetrahydrofolate  (intracellular)
   Genes: PSTAA_1124

21. Formamide amidohydrolase (MNXR2273_i), EC 3.5.1.49
   formamide + H2O <-> NH4(+) + formate  (intracellular)
   Genes: PSTAA_1518

22. L-Glutamate:ammonia ligase (ADP-forming) (MNXR32767_i), EC 6.3.1.2
   H(+) + L-glutamine zwitterion + ADP + phosphate <-> NH4(+) + ATP + L-glutamate  (intracellular)
   Genes: PSTAA_0065 or PSTAA_0067 or PSTAA_0406 or PSTAA_2022 or PSTAA_0252

23. hydrogen-peroxide:hydrogen-peroxide oxidoreductase (MNXR1045_i), EC 1.11.1.21, 1.11.1.6
   2 H2O + dioxygen <-> 2 hydrogen peroxide  (intracellular)
   Genes: PSTAA_0041 or PSTAA_0750 or PSTAA_3665

24. D-Ribulose 1,5-bisphosphate oxygenase (MNXR13127_i), EC 4.1.1.-, 4.1.1.39
   2 H(+) + 3-phospho-D-glycerate + 2-phosphonatoglycolate(3-) <-> D-ribulose 1,5-bisphosphate(4-) + dioxygen  (intracellular)
   Genes: PSTAA_3113

25. citrate hydro-lyase (cis-aconitate-forming) (MNXR443_i), EC 4.2.1.3, 4.2.1.4
   H2O + cis-aconitate(3-) <-> citrate  (intracellular)
   Genes: PSTAA_1874 or PSTAA_2067 or PSTAA_2077

26. acetyl-CoA:oxaloacetate C-acetyltransferase (thioester-hydrolysing) (MNXR1298_i), EC 2.3.3.1, 2.3.3.3, 4.1.3.7
   H2O + acetyl-CoA(4-) + oxaloacetate <-> H(+) + CoA + citrate  (intracellular)
   Genes: PSTAA_1896 or PSTAA_1728

27. Acetyl-CoA:acetyl-CoA C-acetyltransferase (MNXR341_i), EC 2.3.1.16, 2.3.1.9
   CoA + acetoacetyl-CoA(4-) <-> 2 acetyl-CoA(4-)  (intracellular)
   Genes: PSTAA_1940 or PSTAA_2610 or PSTAA_3377

Genes: PSTAA_1874, PSTAA_2067, PSTAA_2077, PSTAA_1896, PSTAA_1728, PSTAA_1940, PSTAA_2610, PSTAA_3377, PSTAA_0065, PSTAA_0067, PSTAA_0406, PSTAA_2022, PSTAA_0252, PSTAA_0902, PSTAA_4214, PSTAA_1615, PSTAA_3282, PSTAA_0488, PSTAA_4023, PSTAA_3137, PSTAA_3280, PSTAA_2353, PSTAA_3591, PSTAA_2339, PSTAA_1518, PSTAA_1124, PSTAA_0484, PSTAA_0485, PSTAA_0486, PSTAA_0227, PSTAA_0228, PSTAA_0229, PSTAA_0230, PSTAA_2189, PSTAA_3281, PSTAA_3279, PSTAA_0682, PSTAA_2350, PSTAA_2750, PSTAA_4213, PSTAA_0041, PSTAA_0750, PSTAA_3665, PSTAA_3113